Metabolic pathways - Theropithecus gelada (gelada) (part 12 of 14)
KEGG pathway tge01100
Organism: Theropithecus gelada (gelada) (Eukaryotes > Animals > Mammals > Primates)
Derived from the reference map by orthology, which does not show that the pathway is active here.

Further reactions
- Paragloboside <=> III3Fuc-nLc4Cer. GDP-L-fucose + Paragloboside <=> GDP + III3Fuc-nLc4Cer (R06025, EC 2.4.1.152, 2.4.1.65, 2.4.1.-). Catalysed by galactoside 3(4)-fucosyltransferase 3: 112613050; 4-galactosyl-N-acetylglucosaminide 3-alpha-L-fucosyltransferase: FUT9; galactoside alpha-1,3-fucosyltransferase 4: FUT4; galactoside alpha-1,3-fucosyltransferase 5: 112613050, 112612385.
- Paragloboside <=> IV4Gala-nLc4-Cer. UDP-D-galactose + Paragloboside <=> UDP + IV4Gala-nLc4-Cer (R11375, EC 2.4.1.228). Catalysed by lactosylceramide 4-alpha-galactosyltransferase: A4GALT.
- Paragloboside <=> PX2. UDP-N-acetyl-D-galactosamine + Paragloboside <=> UDP + PX2 (R11378, EC 2.4.1.79). Catalysed by galactosylgalactosylglucosylceramide beta-D-acetylgalactosaminyltransferase: B3GALNT1.
- Dolichyl diphosphate <=> Dolichyl phosphate. Dolichyl diphosphate + H2O <=> Dolichyl phosphate + Orthophosphate (R01004, EC 3.6.1.43). Catalysed by dolichyldiphosphatase: DOLPP1 (112608026).
- Peptide <=> L-Proline. Peptide + H2O <=> L-Proline + Peptide (R00135, EC 3.4.11.5). Catalysed by cytosol aminopeptidase: LAP3.
- Pyridoxal <=> Pyridoxal phosphate. Pyridoxal phosphate + H2O <=> Pyridoxal + Orthophosphate (R00173, EC 3.1.3.74). Catalysed by pyridoxal phosphatase: PDXP; pyridoxal phosphate phosphatase PHOSPHO2: PHOSPHO2.
- P1,P3-Bis(5'-adenosyl) triphosphate <=> ADP. P1,P3-Bis(5'-adenosyl) triphosphate + H2O <=> ADP + AMP (R00187, EC 3.6.1.29). Catalysed by bis(5'-adenosyl)-triphosphatase: FHIT (112619529); ectonucleotide pyrophosphatase/phosphodiesterase family member 4: ENPP4 (112623147).
- 4-Hydroxy-2-oxoglutarate <=> Glyoxylate. 4-Hydroxy-2-oxoglutarate <=> Pyruvate + Glyoxylate (R00470, EC 4.1.3.16). Catalysed by 4-hydroxy-2-oxoglutarate aldolase: HOGA1.
- L-Asparagine <=> L-Aspartate. L-Asparagine + H2O <=> L-Aspartate + Ammonia (R00485, EC 3.5.1.1). Catalysed by L-asparaginase / beta-aspartyl-peptidase: ASRGL1 (112606791).
- L-Asparagine <=> L-Aspartate. ATP + L-Aspartate + L-Glutamine + H2O <=> AMP + Diphosphate + L-Asparagine + L-Glutamate (R00578, EC 6.3.5.4). Catalysed by asparagine synthase (glutamine-hydrolysing): ASNS (112620292).
- ITP <=> IDP. ITP + H2O <=> IDP + Orthophosphate (R00719, EC 3.6.1.5). Catalysed by apyrase: ENTPD8, ENTPD3, ENTPD1.
- IDP <=> IMP. IDP + H2O <=> IMP + Orthophosphate (R00961, EC 3.6.1.5, 3.6.1.6, 3.6.1.64). Catalysed by apyrase: ENTPD8, ENTPD3, ENTPD1; ectonucleoside triphosphate diphosphohydrolase 5/6: ENTPD5, ENTPD6; soluble calcium-activated nucleotidase 1: CANT1; ectonucleoside triphosphate diphosphohydrolase 4: ENTPD4; U8 snoRNA-decapping enzyme: 112617211, 112617516, NUDT16 (112619589).
- ITP <=> IMP. ITP + H2O <=> IMP + Diphosphate (R00720, EC 3.6.1.66). Catalysed by XTP/dITP diphosphohydrolase: ITPA.
- ITP <=> IDP. ATP + IDP <=> ADP + ITP (R00722, EC 2.7.4.6). Catalysed by nucleoside-diphosphate kinase: NME1, NME7, NME4, NME3, NME6, 112622198, 112622199; adenylate/nucleoside-diphosphate kinase: AK9.
- Ethanol <=> Acetaldehyde. Ethanol + NADP+ <=> Acetaldehyde + NADPH + H+ (R00746, EC 1.1.1.2). Catalysed by alcohol dehydrogenase (NADP+): AKR1A1.
- Ethanol <=> Acetaldehyde. Ethanol + NAD+ <=> Acetaldehyde + NADH + H+ (R00754, EC 1.1.1.1). Catalysed by S-(hydroxymethyl)glutathione dehydrogenase / alcohol dehydrogenase: ADH5; alcohol dehydrogenase 1/7: ADH7, 112625323, 112625324, 112625325; alcohol dehydrogenase 6: ADH6; alcohol dehydrogenase 4: ADH4.
- D-Sorbitol <=> D-Fructose. D-Sorbitol + NAD+ <=> D-Fructose + NADH + H+ (R00875, EC 1.1.1.14). Catalysed by L-iditol 2-dehydrogenase: SORD.
- beta-Alanyl-L-arginine <=> beta-Alanine. ATP + L-Arginine + beta-Alanine <=> ADP + Orthophosphate + beta-Alanyl-L-arginine (R00912, EC 6.3.2.11). Catalysed by carnosine synthase: CARNS1.
- P1,P4-Bis(5'-uridyl) tetraphosphate <=> UTP. P1,P4-Bis(5'-uridyl) tetraphosphate + H2O <=> UTP + UMP (R00969, EC 3.6.1.17). Catalysed by bis(5'-nucleosidyl)-tetraphosphatase: NUDT2.
- Dolichyl phosphate D-mannose <=> GDP-mannose + Dolichyl phosphate. GDP-mannose + Dolichyl phosphate <=> GDP + Dolichyl phosphate D-mannose (R01009, EC 2.4.1.83). Catalysed by dolichol-phosphate mannosyltransferase: DPM1 (112632594); dolichol phosphate-mannose biosynthesis regulatory protein: DPM2; dolichol-phosphate mannosyltransferase subunit 3: DPM3 (112633820).
- D-Ribose <=> D-Ribose 5-phosphate. ATP + D-Ribose <=> ADP + D-Ribose 5-phosphate (R01051, EC 2.7.1.15). Catalysed by ribokinase: RBKS (112636995).
- ADP-ribose <=> D-Ribose 5-phosphate. ADP-ribose + H2O <=> AMP + D-Ribose 5-phosphate (R01054, EC 3.6.1.13, 3.6.1.53). Catalysed by manganese-dependent ADP-ribose/CDP-alcohol diphosphatase: ADPRM (112609623); ADP-ribose diphosphatase / 8-oxo-dGDP phosphatase / ADP-D-ribose pyrophosphorylase: NUDT5 (112631906); ADP-ribose diphosphatase: NUDT9 (112625040).
- Histamine <=> L-Histidine. L-Histidine <=> Histamine + CO2 (R01167, EC 4.1.1.22). Catalysed by histidine decarboxylase: HDC (112627767).
- P1,P4-Bis(5'-guanosyl) tetraphosphate <=> GTP. P1,P4-Bis(5'-guanosyl) tetraphosphate + H2O <=> GTP + GMP (R01232, EC 3.6.1.17). Catalysed by bis(5'-nucleosidyl)-tetraphosphatase: NUDT2.
- Acyl-[acyl-carrier protein] <=> trans-2,3-Dehydroacyl-[acyl-carrier protein]. Acyl-[acyl-carrier protein] + NADP+ <=> trans-2,3-Dehydroacyl-[acyl-carrier protein] + NADPH + H+ (R01404, EC 1.3.1.-). Catalysed by fatty acid synthase, animal type: FASN; mitochondrial enoyl-[acyl-carrier protein] reductase / trans-2-enoyl-CoA reductase: MECR.
- D-Xylose <=> D-Xylonolactone. D-Xylose + NADP+ <=> D-Xylonolactone + NADPH + H+ (R01430, EC 1.1.1.179). Catalysed by dihydrodiol dehydrogenase / D-xylose 1-dehydrogenase (NADP): DHDH (112613019).
- D-Xylose <=> Xylitol. Xylitol + NADP+ <=> D-Xylose + NADPH + H+ (R01431, EC 1.1.1.21). Catalysed by aldehyde reductase: 112620015, AKR1B1, 112621549, 112621550, 112621830, 112621838.
- Cob(I)alamin <=> Cobamide coenzyme. ATP + Cob(I)alamin <=> Triphosphate + Cobamide coenzyme (R01492, EC 2.5.1.17). Catalysed by cob(I)alamin adenosyltransferase: MMAB.
- Deoxycytidine <=> dCMP. dCMP + H2O <=> Deoxycytidine + Orthophosphate (R01664, EC 3.1.3.5, 3.1.3.89). Catalysed by 5'-nucleotidase: NT5C1B, NT5C1A, NT5M, NT5C, NT5C2; 5'-deoxynucleotidase: HDDC2; 5'-nucleotidase: NT5E.
- Deoxycytidine <=> dCMP. ATP + Deoxycytidine <=> ADP + dCMP (R01666, EC 2.7.1.74). Catalysed by deoxycitidine/deoxyadenosine/deoxyguanosine kinase: DCK.
- Butanoic acid <=> Butanoyl-CoA. ATP + Butanoic acid + CoA <=> AMP + Diphosphate + Butanoyl-CoA (R01176, EC 6.2.1.2). Catalysed by medium-chain acyl-CoA synthetase: ACSM5 (112614314), ACSM3 (112614780), 112614781, ACSM4 (112635201); medium-chain acyl-CoA ligase / lipoate-activating enzyme: ACSM1 (112614782).
- Pyridoxal <=> 4-Pyridoxate. Pyridoxal + Oxygen + H2O <=> 4-Pyridoxate + Hydrogen peroxide (R01709, EC 1.2.3.1). Catalysed by aldehyde oxidase: 112635867, AOX1, 112636356.
- Pyridoxal <=> Pyridoxamine. Pyridoxamine + H2O + Oxygen <=> Pyridoxal + Ammonia + Hydrogen peroxide (R01710, EC 1.4.3.5). Catalysed by pyridoxamine 5'-phosphate oxidase: PNPO.
- Pyridoxal <=> Pyridoxine. Pyridoxine + Oxygen <=> Pyridoxal + Hydrogen peroxide (R01711, EC 1.4.3.5). Catalysed by pyridoxamine 5'-phosphate oxidase: PNPO.
- (R)-S-Lactoylglutathione <=> (R)-Lactate. (R)-S-Lactoylglutathione + H2O <=> Glutathione + (R)-Lactate (R01736, EC 3.1.2.6). Catalysed by hydroxyacylglutathione hydrolase: HAGH (112613715).
- D-Sorbitol <=> alpha-D-Glucose. D-Sorbitol + NADP+ <=> alpha-D-Glucose + NADPH + H+ (R01787, EC 1.1.1.21). Catalysed by aldehyde reductase: 112620015, AKR1B1, 112621549, 112621550, 112621830, 112621838.
- Sedoheptulose <=> Sedoheptulose 7-phosphate. ATP + Sedoheptulose <=> ADP + Sedoheptulose 7-phosphate (R01844, EC 2.7.1.14). Catalysed by sedoheptulokinase: SHPK (112610311).
- D-Glucosamine <=> D-Glucosamine 6-phosphate. ATP + D-Glucosamine <=> ADP + D-Glucosamine 6-phosphate (R01961, EC 2.7.1.1). Catalysed by hexokinase: HK2, HK3, HK1, HKDC1.
- Histamine <=> Imidazole-4-acetaldehyde. Histamine + Oxygen + H2O <=> Imidazole-4-acetaldehyde + Ammonia + Hydrogen peroxide (R02150, EC 1.4.3.22). Catalysed by diamine oxidase: AOC1.
- Imidazole-4-acetaldehyde <=> Imidazole-4-acetate. Imidazole-4-acetaldehyde + NAD+ + H2O <=> Imidazole-4-acetate + NADH + H+ (R04065, EC 1.2.1.3). Catalysed by aldehyde dehydrogenase (NAD+): ALDH1B1, ALDH3A2, ALDH2; aldehyde dehydrogenase family 9 member A1: ALDH9A1; aldehyde dehydrogenase family 7 member A1: ALDH7A1.
- Histamine <=> N-Methylhistamine. S-Adenosyl-L-methionine + Histamine <=> S-Adenosyl-L-homocysteine + N-Methylhistamine (R02155, EC 2.1.1.8). Catalysed by histamine N-methyltransferase: 112636099, HNMT (112636474).
- N-Methylhistamine <=> Methylimidazole acetaldehyde. N-Methylhistamine + H2O + Oxygen <=> Methylimidazole acetaldehyde + Ammonia + Hydrogen peroxide (R04674, EC 1.4.3.22, 1.4.3.4). Catalysed by monoamine oxidase: MAOA, MAOB; diamine oxidase: AOC1.
- Methylimidazole acetaldehyde <=> Methylimidazoleacetic acid. Methylimidazole acetaldehyde + NAD+ + H2O <=> Methylimidazoleacetic acid + NADH + H+ (R04996, EC 1.2.1.5). Catalysed by aldehyde dehydrogenase (NAD(P)+): ALDH3B2, ALDH3B1, ALDH3A1.
- 5alpha-Pregnane-3,20-dione <=> Progesterone. 5alpha-Pregnane-3,20-dione + NADP+ <=> Progesterone + NADPH + H+ (R02208, EC 1.3.1.22). Catalysed by 3-oxo-5-alpha-steroid 4-dehydrogenase 1: SRD5A1; 3-oxo-5-alpha-steroid 4-dehydrogenase 2: SRD5A2; 3-oxo-5-alpha-steroid 4-dehydrogenase 3 / polyprenol reductase: SRD5A3.
- Prostaglandin H2 <=> Prostaglandin G2. Prostaglandin H2 + Acceptor + H2O <=> Prostaglandin G2 + Reduced acceptor (R00073, EC 1.14.99.1). Catalysed by prostaglandin-endoperoxide synthase 1: PTGS1 (112608352); prostaglandin-endoperoxide synthase 2: PTGS2 (112611851).
- Prostaglandin G2 <=> Arachidonate. Arachidonate + 2 Oxygen <=> Prostaglandin G2 (R01590, EC 1.14.99.1). Catalysed by prostaglandin-endoperoxide synthase 1: PTGS1; prostaglandin-endoperoxide synthase 2: PTGS2.
- Arachidonate <=> Phosphatidylcholine. Phosphatidylcholine + H2O <=> 1-Acyl-sn-glycero-3-phosphocholine + Arachidonate (R01317, EC 3.1.1.4). Catalysed by secretory phospholipase A2: PLA2G2A, PLA2G2E, PLA2G10, PLA2G2F, PLA2G2C, PLA2G12A, PLA2G12B, PLA2G3, PLA2G5, PLA2G2D, PLA2G1B; phospholipase B1, membrane-associated: PLB1; cytosolic phospholipase A2: PLA2G4C, PLA2G4A, PLA2G4F, PLA2G4E, PLA2G4D, PLA2G4B; calcium-independent phospholipase A2: PLA2G6; HRAS-like suppressor 3: PLAAT2, PLAAT3.
- Arachidonate <=> 12(S)-HPETE. Arachidonate + Oxygen <=> 12(S)-HPETE (R01596, EC 1.13.11.31). Catalysed by arachidonate 12-lipoxygenase: ALOX12 (112609056), 112609713.
- 12(S)-HPETE <=> Hepoxilin A3 (R07039, EC 5.4.4.7). Catalysed by hydroperoxy icosatetraenoate dehydratase/isomerase: ALOXE3 (112609608).
- 12(S)-HPETE <=> Hepoxilin B3 (R07040, EC 5.4.4.7). Catalysed by hydroperoxy icosatetraenoate dehydratase/isomerase: ALOXE3.
- Arachidonate <=> 12(R)-HPETE. Arachidonate + Oxygen <=> 12(R)-HPETE (R07038, EC 1.13.11.-). Catalysed by arachidonate 12-lipoxygenase (R-type): ALOX12B (112609668).
- Arachidonate <=> 14,15-EET. Arachidonate + Oxygen + NADPH + H+ <=> 14,15-EET + NADP+ + H2O (R07048, EC 1.14.14.1, 1.14.14.-). Catalysed by cytochrome P450 family 2 subfamily C: 112631566; cytochrome P450 family 2 subfamily J: CYP2J2 (112630798); cytochrome P450 family 2 subfamily B6: 112617245, 112617418; cytochrome P450 family 2 subfamily C8: 112631270, 112631271; cytochrome P450 family 2 subfamily C9: 112631549, 112631550.
- 14,15-EET <=> 14,15-DHET. 14,15-EET + H2O <=> 14,15-DHET (R07108, EC 3.3.2.10). Catalysed by soluble epoxide hydrolase / lipid-phosphate phosphatase: EPHX2.
- Arachidonate <=> 11,12-EET. Arachidonate + Oxygen + NADPH + H+ <=> 11,12-EET + NADP+ + H2O (R07050, EC 1.14.14.1, 1.14.14.-). Catalysed by cytochrome P450 family 2 subfamily C: 112631566; cytochrome P450 family 2 subfamily J: CYP2J2; cytochrome P450 family 2 subfamily B6: 112617245, 112617418; cytochrome P450 family 2 subfamily C8: 112631270, 112631271; cytochrome P450 family 2 subfamily C9: 112631549, 112631550.
- 11,12-EET <=> 11,12-DHET. 11,12-EET + H2O <=> 11,12-DHET (R07109, EC 3.3.2.10). Catalysed by soluble epoxide hydrolase / lipid-phosphate phosphatase: EPHX2.
- Arachidonate <=> 8,9-EET. Arachidonate + Oxygen + NADPH + H+ <=> 8,9-EET + NADP+ + H2O (R07051, EC 1.14.14.1, 1.14.14.-). Catalysed by cytochrome P450 family 2 subfamily C: 112631566; cytochrome P450 family 2 subfamily J: CYP2J2; cytochrome P450 family 2 subfamily B6: 112617245, 112617418; cytochrome P450 family 2 subfamily C9: 112631549, 112631550.
- 8,9-EET <=> 8,9-DHET. 8,9-EET + H2O <=> 8,9-DHET (R07110, EC 3.3.2.10). Catalysed by soluble epoxide hydrolase / lipid-phosphate phosphatase: EPHX2.
- Arachidonate <=> 5,6-EET. Arachidonate + Oxygen + NADPH + H+ <=> 5,6-EET + NADP+ + H2O (R07052, EC 1.14.14.1, 1.14.14.-). Catalysed by cytochrome P450 family 2 subfamily C: 112631566; cytochrome P450 family 2 subfamily J: CYP2J2; cytochrome P450 family 2 subfamily B6: 112617245, 112617418.
- 5,6-EET <=> 5,6-DHET. 5,6-EET + H2O <=> 5,6-DHET (R07111, EC 3.3.2.10). Catalysed by soluble epoxide hydrolase / lipid-phosphate phosphatase: EPHX2.
- Arachidonate <=> 8(S)-HPETE. Arachidonate + Oxygen <=> 8(S)-HPETE (R07053, EC 1.13.11.-). Catalysed by arachidonate 15-lipoxygenase (second type) / 8-lipoxygenase (S-type): ALOX15B (112609407).
- Prostaglandin H2 <=> Prostaglandin I2 (R02267, EC 5.3.99.4). Catalysed by prostacyclin synthase: PTGIS (112633809).
- Prostaglandin D2 <=> Prostaglandin H2. Prostaglandin H2 <=> Prostaglandin D2 (R02266, EC 5.3.99.2). Catalysed by prostaglandin-H2 D-isomerase: PTGDS (112607932); prostaglandin-H2 D-isomerase / glutathione transferase: HPGDS.
- Thromboxane A2 <=> Prostaglandin H2. Prostaglandin H2 <=> Thromboxane A2 (R02268, EC 5.3.99.5). Catalysed by thromboxane-A synthase: TBXAS1 (112621111).
- Nicotinamide-beta-riboside <=> Nicotinamide. Nicotinamide-beta-riboside + Orthophosphate <=> Nicotinamide + alpha-D-Ribose 1-phosphate (R02294, EC 2.4.2.1). Catalysed by purine-nucleoside phosphorylase: PNP.
- Nicotinamide-beta-riboside <=> Nicotinamide D-ribonucleotide. Nicotinamide D-ribonucleotide + H2O <=> Nicotinamide-beta-riboside + Orthophosphate (R02323, EC 3.1.3.5). Catalysed by 5'-nucleotidase: NT5C1B, NT5C1A, NT5M, NT5C, NT5C2; 5'-nucleotidase: NT5E.
- Nicotinamide D-ribonucleotide <=> NAD+. NAD+ + H2O <=> AMP + Nicotinamide D-ribonucleotide (R00103, EC 3.6.1.22, 3.6.1.9). Catalysed by ectonucleotide pyrophosphatase/phosphodiesterase family member 1/3: ENPP3, ENPP1; NAD+ diphosphatase: NUDT12, NUDT13.
- Nicotinamide D-ribonucleotide <=> NAD+. ATP + Nicotinamide D-ribonucleotide <=> Diphosphate + NAD+ (R00137, EC 2.7.7.1, 2.7.7.18). Catalysed by nicotinamide mononucleotide adenylyltransferase: NMNAT2, NMNAT3, NMNAT1.
- Nicotinamide D-ribonucleotide <=> Nicotinamide. Nicotinamide D-ribonucleotide + Diphosphate <=> Nicotinamide + 5-Phospho-alpha-D-ribose 1-diphosphate (R01271, EC 2.4.2.12). Catalysed by nicotinamide phosphoribosyltransferase: NAMPT (112620069).
- Nicotinamide-beta-riboside <=> Nicotinamide D-ribonucleotide. ATP + Nicotinamide-beta-riboside <=> ADP + Nicotinamide D-ribonucleotide (R02324, EC 2.7.1.22). Catalysed by nicotinamide/nicotinate riboside kinase: NMRK1, NMRK2.
- Bilirubin <=> Bilirubin beta-diglucuronide. 2 UDP-glucuronate + Bilirubin <=> 2 UDP + Bilirubin beta-diglucuronide (R02389, EC 2.4.1.17). Catalysed by glucuronosyltransferase: 112614480, 112614481, 112615319, 112624278, 112624279, 112624280, 112624281, 112624282, UGT2B4, UGT2A3, 112624646, 112624786, 112624823, UGT1A6.
- Bilirubin <=> Biliverdin. Bilirubin + NAD+ <=> Biliverdin + NADH + H+ (R02391, EC 1.3.1.24). Catalysed by biliverdin reductase: BLVRA (112621432); biliverdin reductase / flavin reductase: BLVRB (112613110).
- Bilirubin <=> Biliverdin. Bilirubin + NADP+ <=> Biliverdin + NADPH + H+ (R02393, EC 1.3.1.24). Catalysed by biliverdin reductase: BLVRA; biliverdin reductase / flavin reductase: BLVRB.
- Cysteamine <=> Hypotaurine. Cysteamine + Oxygen <=> Hypotaurine (R02467, EC 1.13.11.19). Catalysed by cysteamine dioxygenase: ADO (112631511).
- Deoxycytidine <=> Deoxyuridine. Deoxycytidine + H2O <=> Deoxyuridine + Ammonia (R02485, EC 3.5.4.5). Catalysed by cytidine deaminase: CDA.
- Deoxyuridine <=> dUMP. ATP + Deoxyuridine <=> ADP + dUMP (R02099, EC 2.7.1.21). Catalysed by thymidine kinase: TK1, TK2.
- Deoxyuridine <=> dUMP. dUMP + H2O <=> Deoxyuridine + Orthophosphate (R02102, EC 3.1.3.5, 3.1.3.89). Catalysed by 5'-nucleotidase: NT5C1B, NT5C1A, NT5M, NT5C, NT5C2; 5'-deoxynucleotidase: HDDC2; 5'-nucleotidase: NT5E.
- Deoxyuridine <=> Uracil. Deoxyuridine + Orthophosphate <=> Uracil + 2-Deoxy-D-ribose 1-phosphate (R02484, EC 2.4.2.3, 2.4.2.4, 2.4.2.1). Catalysed by uridine phosphorylase: UPP1, UPP2; thymidine phosphorylase: TYMP; purine-nucleoside phosphorylase: PNP.
- (R)-Lactaldehyde <=> Methylglyoxal. (R)-Lactaldehyde + NAD+ <=> Methylglyoxal + NADH + H+ (R02527, EC 1.1.1.79). Catalysed by glyoxylate/hydroxypyruvate reductase: GRHPR.
- (R)-S-Lactoylglutathione <=> Methylglyoxal. (R)-S-Lactoylglutathione <=> Glutathione + Methylglyoxal (R02530, EC 4.4.1.5). Catalysed by lactoylglutathione lyase: GLO1 (112623387).
- Prostaglandin F2alpha <=> Prostaglandin E2. Prostaglandin F2alpha + NADP+ <=> Prostaglandin E2 + NADPH + H+ (R02581, EC 1.1.1.184, 1.1.1.189). Catalysed by carbonyl reductase 1: 112620389; carbonyl reductase 3: CBR3 (112620706).
- Prostaglandin E2 <=> Prostaglandin H2. Prostaglandin H2 <=> Prostaglandin E2 (R02265, EC 5.3.99.3). Catalysed by microsomal prostaglandin-E synthase 2: PTGES2 (112608174); microsomal prostaglandin-E synthase 1: PTGES (112608678); cytosolic prostaglandin-E synthase: PTGES3 (112634184).
- N-Trimethyl-2-aminoethylphosphonate <=> CMP-N-trimethyl-2-aminoethylphosphonate. CTP + N-Trimethyl-2-aminoethylphosphonate <=> Diphosphate + CMP-N-trimethyl-2-aminoethylphosphonate (R02590, EC 2.7.7.15). Catalysed by choline-phosphate cytidylyltransferase: PCYT1B, PCYT1A.
- CMP-N-trimethyl-2-aminoethylphosphonate <=> Diacylglyceryl-N-trimethyl-2-aminoethylphosphonate. CMP-N-trimethyl-2-aminoethylphosphonate + 1,2-Diacyl-sn-glycerol <=> CMP + Diacylglyceryl-N-trimethyl-2-aminoethylphosphonate (R04922, EC 2.7.8.2). Catalysed by diacylglycerol cholinephosphotransferase: CHPT1; choline/ethanolamine phosphotransferase: CEPT1.
- beta-D-Fructose 2,6-bisphosphate <=> beta-D-Fructose 6-phosphate. beta-D-Fructose 2,6-bisphosphate + H2O <=> beta-D-Fructose 6-phosphate + Orthophosphate (R02731, EC 3.1.3.46). Catalysed by 6-phosphofructo-2-kinase / fructose-2,6-biphosphatase 3: PFKFB3 (112631149); fructose-2,6-bisphosphatase: TIGAR (112634874).
- beta-D-Fructose 6-phosphate <=> alpha-D-Glucose 6-phosphate. alpha-D-Glucose 6-phosphate <=> beta-D-Fructose 6-phosphate (R02740, EC 5.3.1.9). Catalysed by glucose-6-phosphate isomerase: GPI.
- 2-Deoxy-D-ribose 1-phosphate <=> 2-Deoxy-D-ribose 5-phosphate (R02749, EC 5.4.2.7). Catalysed by phosphoglucomutase / phosphopentomutase: PGM2.
- 2-Deoxy-D-ribose 5-phosphate <=> D-Glyceraldehyde 3-phosphate. 2-Deoxy-D-ribose 5-phosphate <=> D-Glyceraldehyde 3-phosphate + Acetaldehyde (R01066, EC 4.1.2.4). Catalysed by deoxyribose-phosphate aldolase: DERA (112634414).
- 2-Deoxy-D-ribose 5-phosphate <=> Deoxyribose. 2-Deoxy-D-ribose 5-phosphate + ADP <=> Deoxyribose + ATP (R02750, EC 2.7.1.15). Catalysed by ribokinase: RBKS.
- 3-Oxoacyl-[acyl-carrier protein] <=> (3R)-3-Hydroxyacyl-[acyl-carrier protein]. (3R)-3-Hydroxyacyl-[acyl-carrier protein] + NADP+ <=> 3-Oxoacyl-[acyl-carrier protein] + NADPH + H+ (R02767, EC 1.1.1.-). Catalysed by carbonyl reductase 4 / 3-oxoacyl-[acyl-carrier protein] reductase beta subunit: CBR4.
- (3R)-3-Hydroxyacyl-[acyl-carrier protein] <=> trans-2,3-Dehydroacyl-[acyl-carrier protein]. (3R)-3-Hydroxyacyl-[acyl-carrier protein] <=> trans-2,3-Dehydroacyl-[acyl-carrier protein] + H2O (R10208, EC 4.2.1.-). Catalysed by 3-hydroxyacyl-thioester dehydratase, animal type: HTD2.
- P1,P4-Bis(5'-xanthosyl) tetraphosphate <=> XTP. P1,P4-Bis(5'-xanthosyl) tetraphosphate + H2O <=> XTP + Xanthosine 5'-phosphate (R02805, EC 3.6.1.17). Catalysed by bis(5'-nucleosidyl)-tetraphosphatase: NUDT2.
- XTP <=> Xanthosine 5'-phosphate. XTP + H2O <=> Xanthosine 5'-phosphate + Diphosphate (R02720, EC 3.6.1.66). Catalysed by XTP/dITP diphosphohydrolase: ITPA.
- 21-Deoxycortisol <=> Cortisol. 21-Deoxycortisol + [Reduced NADPH---hemoprotein reductase] + Oxygen <=> Cortisol + [Oxidized NADPH---hemoprotein reductase] + H2O (R02838, EC 1.14.14.16). Catalysed by steroid 21-monooxygenase: 112622250.
- 5-Hydroxyindoleacetaldehyde <=> Serotonin. Serotonin + H2O + Oxygen <=> 5-Hydroxyindoleacetaldehyde + Ammonia + Hydrogen peroxide (R02908, EC 1.4.3.4). Catalysed by monoamine oxidase: MAOA, MAOB.
- Pantetheine <=> Pantetheine 4'-phosphate. ATP + Pantetheine <=> ADP + Pantetheine 4'-phosphate (R02971, EC 2.7.1.33). Catalysed by type II pantothenate kinase: PANK3, PANK1, PANK2.
- Pantetheine <=> Pantothenate. Pantetheine + H2O <=> Pantothenate + Cysteamine (R02973, EC 3.5.1.92). Catalysed by pantetheine hydrolase: VNN2 (112622739), VNN1 (112622834), 112622835.
- Leukotriene B4 <=> Leukotriene A4. Leukotriene A4 + H2O <=> Leukotriene B4 (R03057, EC 3.3.2.6). Catalysed by leukotriene-A4 hydrolase: LTA4H (112633968).
- Leukotriene A4 <=> 5(S)-HPETE. 5(S)-HPETE <=> Leukotriene A4 + H2O (R03058, EC 1.13.11.34). Catalysed by arachidonate 5-lipoxygenase: ALOX5 (112632137).
- 5(S)-HPETE <=> Arachidonate. Arachidonate + Oxygen <=> 5(S)-HPETE (R01595, EC 1.13.11.34). Catalysed by arachidonate 5-lipoxygenase: ALOX5.
- 5(S)-HPETE <=> 5(S)-HETE. 2 Glutathione + 5(S)-HPETE <=> Glutathione disulfide + 5(S)-HETE + H2O (R07034, EC 1.11.1.12). Catalysed by phospholipid-hydroperoxide glutathione peroxidase: GPX4.
- Leukotriene C4 <=> Leukotriene A4. Leukotriene A4 + Glutathione <=> Leukotriene C4 (R03059, EC 4.4.1.20). Catalysed by leukotriene-C4 synthase: LTC4S (112626468).
- 3-Mercaptolactate <=> Mercaptopyruvate. 3-Mercaptolactate + NAD+ <=> Mercaptopyruvate + NADH + H+ (R03104, EC 1.1.1.27). Catalysed by L-lactate dehydrogenase: 112605266, LDHAL6A, LDHA, LDHC, 112613909, 112624787, LDHAL6B, LDHB, 112634809, 112636501.
- N-Formyl-L-aspartate <=> L-Aspartate. N-Formyl-L-aspartate + H2O <=> Formate + L-Aspartate (R00526, EC 3.5.1.15). Catalysed by aspartoacylase: ASPA.
- 4-Trimethylammoniobutanal <=> 4-Trimethylammoniobutanoate. 4-Trimethylammoniobutanal + NAD+ + H2O <=> 4-Trimethylammoniobutanoate + NADH + H+ (R03283, EC 1.2.1.3, 1.2.1.47). Catalysed by aldehyde dehydrogenase (NAD+): ALDH1B1, ALDH3A2, ALDH2; aldehyde dehydrogenase family 9 member A1: ALDH9A1; aldehyde dehydrogenase family 7 member A1: ALDH7A1.
- 4-Trimethylammoniobutanoate <=> Carnitine. 4-Trimethylammoniobutanoate + 2-Oxoglutarate + Oxygen <=> Carnitine + Succinate + CO2 (R02397, EC 1.14.11.1). Catalysed by gamma-butyrobetaine dioxygenase: BBOX1 (112607110).
- D-myo-Inositol 1,3-bisphosphate <=> Inositol 1-phosphate. D-myo-Inositol 1,3-bisphosphate + H2O <=> Inositol 1-phosphate + Orthophosphate (R03330, EC 3.1.3.64). Catalysed by myotubularin: MTM1.
- Protein lysine <=> Procollagen 5-hydroxy-L-lysine. Protein lysine + 2-Oxoglutarate + Oxygen <=> Procollagen 5-hydroxy-L-lysine + Succinate + CO2 (R03376, EC 1.14.11.4). Catalysed by procollagen-lysine,2-oxoglutarate 5-dioxygenase 1: PLOD1 (112614601); procollagen-lysine,2-oxoglutarate 5-dioxygenase 2: PLOD2 (112618977); lysyl hydroxylase/galactosyltransferase/glucosyltransferase: PLOD3 (112620036).
- Procollagen 5-hydroxy-L-lysine <=> 5-(D-Galactosyloxy)-L-lysine-procollagen. UDP-alpha-D-galactose + Procollagen 5-hydroxy-L-lysine <=> UDP + 5-(D-Galactosyloxy)-L-lysine-procollagen (R03380, EC 2.4.1.50). Catalysed by collagen beta-1,O-galactosyltransferase: COLGALT1 (112613342), COLGALT2 (112635817); lysyl hydroxylase/galactosyltransferase/glucosyltransferase: PLOD3.
- L-Hydroxylysine <=> 5-Phosphooxy-L-lysine. GTP + L-Hydroxylysine <=> GDP + 5-Phosphooxy-L-lysine (R03378, EC 2.7.1.81). Catalysed by hydroxylysine kinase: HYKK (112627842).
- 5-Phosphooxy-L-lysine <=> L-2-Aminoadipate 6-semialdehyde. 5-Phosphooxy-L-lysine + H2O <=> L-2-Aminoadipate 6-semialdehyde + Ammonia + Orthophosphate (R10270, EC 4.2.3.134). Catalysed by 5-phosphonooxy-L-lysine phospho-lyase: PHYKPL (112625788).
- 1-(1-Alkenyl)-sn-glycero-3-phosphoethanolamine <=> sn-Glycero-3-phosphoethanolamine. 1-(1-Alkenyl)-sn-glycero-3-phosphoethanolamine + H2O <=> Aldehyde + sn-Glycero-3-phosphoethanolamine (R03415, EC 3.3.2.2). Catalysed by alkenylglycerophosphocholine hydrolase: TMEM86A (112606336), TMEM86B (112613172).
- N6,N6,N6-Trimethyl-L-lysine <=> (3S)-3-Hydroxy-N6,N6,N6-trimethyl-L-lysine. N6,N6,N6-Trimethyl-L-lysine + 2-Oxoglutarate + Oxygen <=> (3S)-3-Hydroxy-N6,N6,N6-trimethyl-L-lysine + Succinate + CO2 (R03451, EC 1.14.11.8). Catalysed by trimethyllysine dioxygenase: TMLHE (112616159).
- 1D-myo-Inositol 3,4,5,6-tetrakisphosphate <=> 1D-myo-Inositol 1,3,4,5,6-pentakisphosphate. ATP + 1D-myo-Inositol 3,4,5,6-tetrakisphosphate <=> ADP + 1D-myo-Inositol 1,3,4,5,6-pentakisphosphate (R03479, EC 2.7.1.134). Catalysed by inositol-1,3,4-trisphosphate 5/6-kinase / inositol-tetrakisphosphate 1-kinase: ITPK1.
- Phylloquinone <=> Vitamin K1 epoxide. Phylloquinone + Oxidized dithiothreitol + H2O <=> Vitamin K1 epoxide + Dithiothreitol (R03511, EC 1.17.4.4). Catalysed by vitamin-K-epoxide reductase (warfarin-sensitive): VKORC1 (112614204), VKORC1L1 (112620261), 112620583.
- Vitamin K1 epoxide <=> Phylloquinol. Gla protein + Vitamin K1 epoxide + H2O <=> Gla protein precursor + Phylloquinol + CO2 + Oxygen (R05144, EC 4.1.1.90). Catalysed by vitamin K-dependent gamma-carboxylase: GGCX (112636902).
- 2-Hydroxyglutarate <=> 2-Oxoglutarate. 2-Hydroxyglutarate + FAD <=> 2-Oxoglutarate + FADH2 (R03534, EC 1.1.99.2). Catalysed by 2-hydroxyglutarate dehydrogenase: L2HGDH (112629080).
- Carbamate <=> Carbamoyl phosphate. ATP + Carbamate <=> ADP + Carbamoyl phosphate (R01395, EC 6.3.5.5). Catalysed by carbamoyl-phosphate synthase / aspartate carbamoyltransferase / dihydroorotase: CAD.
- L-Selenocysteine <=> L-Alanine + Hydrogen selenide. L-Selenocysteine + Reduced acceptor <=> Hydrogen selenide + L-Alanine + Acceptor (R03599, EC 4.4.1.16). Catalysed by selenocysteine lyase: SCLY (112635829).
- Hydrogen selenide <=> Selenophosphoric acid. ATP + Hydrogen selenide + H2O <=> AMP + Selenophosphoric acid + Orthophosphate (R03595, EC 2.7.9.3). Catalysed by selenide, water dikinase: SEPHS2 (112613957), SEPHS1 (112631554).
- Selenophosphoric acid <=> L-Selenocysteinyl-tRNA(Sec). O-Phosphoseryl-tRNA(Sec) + Selenophosphoric acid + H2O <=> L-Selenocysteinyl-tRNA(Sec) + 2 Orthophosphate (R08224, EC 2.9.1.2). Catalysed by O-phospho-L-seryl-tRNASec:L-selenocysteinyl-tRNA synthase: SEPSECS (112625430).
- (9Z,11E)-(13S)-13-Hydroperoxyoctadeca-9,11-dienoic acid <=> Linoleate. Linoleate + Oxygen <=> (9Z,11E)-(13S)-13-Hydroperoxyoctadeca-9,11-dienoic acid (R03626, EC 1.13.11.33). Catalysed by arachidonate 15-lipoxygenase: 112609713, ALOX15 (112609437), 112610174.
- Linoleate <=> Phosphatidylcholine. Phosphatidylcholine + H2O <=> 1-Acyl-sn-glycero-3-phosphocholine + Linoleate (R07064, EC 3.1.1.4). Catalysed by secretory phospholipase A2: PLA2G2A, PLA2G2E, PLA2G10, PLA2G2F, PLA2G2C, PLA2G12A, PLA2G12B, PLA2G3, PLA2G5, PLA2G2D, PLA2G1B; phospholipase B1, membrane-associated: PLB1; cytosolic phospholipase A2: PLA2G4C, PLA2G4A, PLA2G4F, PLA2G4E, PLA2G4D, PLA2G4B; calcium-independent phospholipase A2: PLA2G6; HRAS-like suppressor 3: PLAAT2, PLAAT3.
- Glutaminyl-tRNA <=> L-Glutamine. ATP + L-Glutamine + tRNA(Gln) <=> AMP + Diphosphate + Glutaminyl-tRNA (R03652, EC 6.1.1.18). Catalysed by glutaminyl-tRNA synthetase: QARS1 (112618844).
- L-Dopachrome <=> 5,6-Dihydroxyindole-2-carboxylate (R03673, EC 5.3.3.12). Catalysed by dopachrome tautomerase: DCT (112610757).
- 5,6-Dihydroxyindole-2-carboxylate <=> 5,6-Indolequinone-2-carboxylic acid. 2 5,6-Dihydroxyindole-2-carboxylate + Oxygen <=> 2 5,6-Indolequinone-2-carboxylic acid + 2 H2O (R08965, EC 1.14.18.-). Catalysed by tyrosinase-related protein 1: TYRP1 (112608015).
- 5,6-Dihydroxyindole <=> Indole-5,6-quinone. 2 5,6-Dihydroxyindole + Oxygen <=> 2 Indole-5,6-quinone + 2 H2O (R04884, EC 1.14.18.1). Catalysed by tyrosinase: TYR.
- 2-Dehydro-3-deoxy-L-fuconate <=> L-Fuconate. L-Fuconate <=> 2-Dehydro-3-deoxy-L-fuconate + H2O (R03688, EC 4.2.1.68). Catalysed by L-fuconate dehydratase: ENOSF1 (112611282).
- Aminoacetone <=> Methylglyoxal. Aminoacetone + H2O + Oxygen <=> Methylglyoxal + Ammonia + Hydrogen peroxide (R02529, EC 1.4.3.21, 1.4.3.4). Catalysed by monoamine oxidase: MAOA, MAOB; primary-amine oxidase: AOC2, 112616946, AOC3.
- Linoleoyl-CoA <=> gamma-Linolenoyl-CoA. Linoleoyl-CoA + 2 Ferrocytochrome b5 + Oxygen + 2 H+ <=> gamma-Linolenoyl-CoA + 2 Ferricytochrome b5 + 2 H2O (R03814, EC 1.14.19.3). Catalysed by acyl-CoA 6-desaturase (Delta-6 desaturase): FADS2 (112606127).
- Phylloquinone <=> Phylloquinol. Phylloquinone + NADH + H+ <=> Phylloquinol + NAD+ (R03816, EC 1.6.5.2). Catalysed by NAD(P)H dehydrogenase (quinone): NQO1.
- Tryparedoxin <=> Tryparedoxin disulfide. 2'-Deoxyribonucleoside diphosphate + Tryparedoxin disulfide + H2O <=> Ribonucleoside diphosphate + Tryparedoxin (R08363, EC 1.17.4.1). Catalysed by ribonucleoside-diphosphate reductase subunit M1: RRM1; ribonucleoside-diphosphate reductase subunit M2: RRM2, RRM2B.
